L-methionine biosynthesis I in Eubacterium limosum
Subsystem of Generated by homology with MetaCyc database (JunGeng/Microbiota-D3), a genome-scale metabolic model of Eubacterium limosum. It holds 3 reactions and 4 genes.

- 5-METHYL-THF-GLU-N + L-homocysteine → L-methionine + H4PteGlun in the system. cob(I)alamin-dependent methionine synthase (EC 2.1.1.13), encoded by B2M23_RS08220 [WP_038352917.1].
- 2-iminopropanoate + H2O → ammonium + pyruvate in the system. 2-iminopropanoate deaminase (EC 3.5.99.10), encoded by B2M23_RS18855 [WP_038351468.1] or B2M23_RS18310 [WP_038351555.1].
- L-cysteine + O-succinyl-L-homoserine ⇌ L-cystathionine + H+ + succinate in the system. cystathionine gamma-synthase;cystathionine gamma-lyase;O-succinylhomoserine(thiol)-lyase (EC 2.5.1.48), encoded by B2M23_RS08245 [WP_038352913.1].